AGORA2 Klebsiella quasipneumoniae 700603: Respiration
Organism: Klebsiella quasipneumoniae 700603
30 reactions and 18 genes.
Reactions are grouped by the subsystem they have in other AGORA2 strains.

reaction | equation | compartment | EC | gene rule | PMID
ATPS4pp: ATP synthase (four protons for one ATP), periplasmatic | ADP [cytoplasm] + 4 proton [periplasm] + hydrogenphosphate [cytoplasm] => ATP [cytoplasm] + Water [cytoplasm] + 3 proton [cytoplasm] | several | - | - | -
CYTBDpp: cytochrome oxidase bd (ubiquinol-8: 2 protons), periplasmatic | 2 proton [cytoplasm] + 0.5 O2 [cytoplasm] + Ubiquinol-8 [cytoplasm] => Water [cytoplasm] + 2 proton [periplasm] + Ubiquinone-8 [cytoplasm] | several | - | - | -
FDH2pp: formate dehydrogenase (quinone-8: 2 protons), periplasmatic | Formate [cytoplasm] + 3 proton [cytoplasm] + Ubiquinone-8 [cytoplasm] => Carbon dioxide [cytoplasm] + 2 proton [periplasm] + Ubiquinol-8 [cytoplasm] | several | - | - | -
FDMO: FMNH2-dependent monooxygenase | Reduced FMN + Isethionic acid + O2 => FMN + glycolaldehyde + Water + proton + Sulfite | cytoplasm | 1.14.14.5 | WP_004203044.1 or WP_004201414.1 or KP700603_RS25280 or KP700603_RS17800 or KP700603_RS07535 | -
FDMO2: FMNH2-dependent monooxygenase (methanesulfonate) | Reduced FMN + methanesulfonate + O2 => formaldehyde + FMN + Water + proton + Sulfite | cytoplasm | 1.14.14.34, 1.14.14.5, 1.14.14. | WP_004201414.1 or WP_004203044.1 or KP700603_RS17800 or KP700603_RS07535 or KP700603_RS25280 | -
FDMO3: FMNH2-dependent monooxygenase (ethanesulfonate) | ethanesulfonate + Reduced FMN + O2 => Acetaldehyde + FMN + Water + proton + Sulfite | cytoplasm | - | KP700603_RS07535 or KP700603_RS17800 or KP700603_RS25280 or WP_004201414.1 or WP_004203044.1 | -
FDMO4: FMNH2-dependent monooxygenase (butanesulfonate) | butanesulfonate + Reduced FMN + O2 => Butanal + FMN + Water + proton + Sulfite | cytoplasm | 1.14.14.5 | KP700603_RS17800 or KP700603_RS07535 or KP700603_RS25280 or WP_004201414.1 or WP_004203044.1 | -
FDMO5: FMN-dependent monooxygenase (hexanesulfonate) | Reduced FMN + hexanesulfonate + O2 => FMN + Water + proton + hexanal + Sulfite | cytoplasm | - | WP_004201414.1 or WP_004203044.1 or KP700603_RS07535 or KP700603_RS17800 or KP700603_RS25280 | -
FDMO6: FMNH2-dependent monooxygenase (sulfoacetate) | Reduced FMN + O2 + sulfoacetate => FMN + glyoxylate + Water + proton + Sulfite | cytoplasm | - | KP700603_RS07535 or KP700603_RS17800 or KP700603_RS25280 or WP_004201414.1 or WP_004203044.1 | -
FE2DH: Fe2 NAD oxidoreductase | 2 Fe2+ + proton + Nicotinamide adenine dinucleotide <=> 2 Fe3+ + Nicotinamide adenine dinucleotide - reduced | cytoplasm | - | KP700603_RS19620 | -
FLVRx: flavin reductase (NAD) | proton + Nicotinamide adenine dinucleotide - reduced + Riboflavin => Nicotinamide adenine dinucleotide + Reduced riboflavin | cytoplasm | 1.5.1.36, 1.5.1.41 | KP700603_RS21590 | -
FRDO: frdo | Reduced ferredoxin + Nicotinamide adenine dinucleotide phosphate => Oxidized ferredoxin + proton + Nicotinamide adenine dinucleotide phosphate - reduced | cytoplasm | 1.18.1.2 | KP700603_RS09400 or WP_004205086.1 or WP_004201466.1 | -
HYD1pp: hydrogenase (ubiquinone-8: 2 protons), periplasmatic | Hydrogen [cytoplasm] + 2 proton [cytoplasm] + Ubiquinone-8 [cytoplasm] => 2 proton [periplasm] + Ubiquinol-8 [cytoplasm] | several | - | - | -
NADH5: NADH dehydrogenase (ubiquinone-8 ) | proton + Nicotinamide adenine dinucleotide - reduced + Ubiquinone-8 => Nicotinamide adenine dinucleotide + Ubiquinol-8 | cytoplasm | 1.6.5.3 | KP700603_RS11655 or WP_004206158.1 | -
NADH6pp: NADH dehydrogenase (ubiquinone-8 & 3.5 protons), periplasmatic | 4.5 proton [cytoplasm] + Nicotinamide adenine dinucleotide - reduced [cytoplasm] + Ubiquinone-8 [cytoplasm] => 3.5 proton [periplasm] + Nicotinamide adenine dinucleotide [cytoplasm] + Ubiquinol-8 [cytoplasm] | several | - | - | -
NO3R1pp: Nitrate reductase (Ubiquinol-8), periplasmatic | 2 proton [cytoplasm] + Nitrate [cytoplasm] + Ubiquinol-8 [cytoplasm] => Water [cytoplasm] + 2 proton [periplasm] + Nitrite [cytoplasm] + Ubiquinone-8 [cytoplasm] | several | - | - | -
NTRIR2x: nitrite Reductase (NADH) | 5 proton + 3 Nicotinamide adenine dinucleotide - reduced + Nitrite => 2 Water + 3 Nicotinamide adenine dinucleotide + Ammonium | cytoplasm | 1.7.1.15 | 1276653.3.1751_49.peg or 1276653.3.753_52.peg or 1276653.3.754_49.peg | -
NTRIR2y: Nitrite reductase (NADP) | 5 proton + 3 Nicotinamide adenine dinucleotide phosphate - reduced + Nitrite => 2 Water + 3 Nicotinamide adenine dinucleotide phosphate + Ammonium | cytoplasm | 1.7.1.4 | 1276653.3.1751_49.peg or 1276653.3.753_52.peg or 1276653.3.754_49.peg | -
SNG3PQOR: sn-glycerol 3-phosphate:quinone oxidoreductase | Glycerol 3-phosphate + Chinone <=> Dihydroxyacetone phosphate + Hydroquinone | cytoplasm | - | WP_004202136.1 | -
CYOmqpp: Cytochrome oxidase, proton pump (Menaquinol), periplasmatic | 4 proton [cytoplasm] + Menaquinol 8 [cytoplasm] + 0.5 O2 [cytoplasm] => Water [cytoplasm] + 4 proton [periplasm] + Menaquinone 8 [cytoplasm] | several | - | - | -
NADH10: NADH dehydrogenase (menaquinone-8 & 0 protons) | proton + Menaquinone 8 + Nicotinamide adenine dinucleotide - reduced => Menaquinol 8 + Nicotinamide adenine dinucleotide | cytoplasm | 1.6.5.3 | WP_004206158.1 or KP700603_RS11655 | -
CYTBD2pp: cytochrome oxidase bd (menaquinol-8: 2 protons), periplasmatic | 2 proton [cytoplasm] + Menaquinol 8 [cytoplasm] + 0.5 O2 [cytoplasm] => Water [cytoplasm] + 2 proton [periplasm] + Menaquinone 8 [cytoplasm] | several | - | - | -
DMSOR1: Dimethyl sulfoxide reductase (Menaquinol 8) | Dimethyl sulfoxide + Menaquinol 8 => Dimethyl sulfide + Water + Menaquinone 8 | cytoplasm | 1.8.5.3 | KP700603_RS05630 and unknown gene and KP700603_RS25450 | -
DMSORmqpp: Dimethyl sulfoxide reductase (Menaquinol), periplasmatic | Dimethyl sulfoxide [periplasm] + Menaquinol 8 [cytoplasm] => Dimethyl sulfide [periplasm] + Water [periplasm] + Menaquinone 8 [cytoplasm] | several | - | - | -
NO3R2pp: Nitrate reductase (Menaquinol-8), periplasmatic | 2 proton [cytoplasm] + Menaquinol 8 [cytoplasm] + Nitrate [cytoplasm] => Water [cytoplasm] + 2 proton [periplasm] + Menaquinone 8 [cytoplasm] + Nitrite [cytoplasm] | several | - | - | -
TMAOR1: Trimethylamine N-oxide reductase (menaquinol 8) | proton + Menaquinol 8 + Trimethylamine N-oxide => Water + Menaquinone 8 + trimethylamine | cytoplasm | 1.6.6.9 | KP700603_RS25450 and KP700603_RS05630 and unknown gene | -
DMSOR2: Dimethyl sulfoxide reductase (Demethylmenaquinol 8) | 2-Demethylmenaquinol 8 + Dimethyl sulfoxide => 2-Demethylmenaquinone 8 + Dimethyl sulfide + Water | cytoplasm | 1.8.5.3 | unknown gene and KP700603_RS05630 and KP700603_RS25450 | -
NADH9: NADH dehydrogenase (demethylmenaquinone-8 & 0 protons) | 2-Demethylmenaquinone 8 + proton + Nicotinamide adenine dinucleotide - reduced => 2-Demethylmenaquinol 8 + Nicotinamide adenine dinucleotide | cytoplasm | 1.6.5.3 | WP_004206158.1 or KP700603_RS11655 | -
DMSORdmqpp: Dimethyl sulfoxide reductase (2-demethylmenaquinone), periplasmatic | 2-Demethylmenaquinol 8 [cytoplasm] + Dimethyl sulfoxide [periplasm] => 2-Demethylmenaquinone 8 [cytoplasm] + Dimethyl sulfide [periplasm] + Water [periplasm] | several | - | - | -
TMAOR2: Trimethylamine N-oxide reductase (demethylmenaquinol 8) | 2-Demethylmenaquinol 8 + proton + Trimethylamine N-oxide => 2-Demethylmenaquinone 8 + Water + trimethylamine | cytoplasm | 1.6.6.9 | KP700603_RS25450 and KP700603_RS05630 and unknown gene | -

Genes: KP700603_RS05630, KP700603_RS25450, WP_004203044.1, WP_004201414.1, KP700603_RS25280, KP700603_RS17800, KP700603_RS07535, KP700603_RS19620, KP700603_RS21590, KP700603_RS09400, WP_004205086.1, WP_004201466.1, WP_004206158.1, KP700603_RS11655, 1276653.3.1751_49.peg, 1276653.3.753_52.peg, 1276653.3.754_49.peg, WP_004202136.1